GCA_003269275.1 (dienerlab/2026_strain_course): L-tyrosine biosynthesis III
Organism: an organism or community that the file does not name
3 reactions and 3 genes.

1. Chorismate pyruvatemutase, EC 5.4.99.5
   Chorismate -> Prephenate  (cytosol)
   Genes: QLTS01000001_1_691

2. L-arogenate:2-oxoglutarate aminotransferase, EC 2.6.1.1, 2.6.1.57, 2.6.1.27
   Oxaloacetate + Pretyrosine <-> L-Aspartate + Prephenate  (cytosol)
   Genes: QLTS01000001_1_201 or QLTS01000001_1_240

3. L-arogenate:2-oxoglutarate aminotransferase, EC 2.6.1.79
   2-Oxoglutarate + Pretyrosine <-> L-Glutamate + Prephenate  (cytosol)
   Genes: QLTS01000001_1_201 or QLTS01000001_1_240

Genes: QLTS01000001_1_691, QLTS01000001_1_201, QLTS01000001_1_240